One subsystem of model_acaldus_new (ruirnunes/MicrobialCommunity), a genome-scale metabolic model of an organism or community that the file does not name: 6 reactions and 6 genes.

1. 1D-myo-Inositol 3-phosphate + H2O <=> myo-Inositol + Orthophosphate, EC 3.1.3.25
   H2O + 1D-myo-Inositol 3-phosphate <=> myo-Inositol + Orthophosphate  (inside)
   Genes: AEK57472

2. dTDP-L-rhamnose + NADP+ <=> dTDP-4-dehydro-beta-L-rhamnose + NADPH + H+, EC 1.1.1.133
   NADP+ + dTDP-L-rhamnose <=> H+ + NADPH + dTDP-4-dehydro-beta-L-rhamnose  (inside)
   Genes: AEK57038

3. dTDP-4-oxo-6-deoxy-D-glucose <=> dTDP-4-dehydro-beta-L-rhamnose, EC 5.1.3.13
   dTDP-4-oxo-6-deoxy-D-glucose <=> dTDP-4-dehydro-beta-L-rhamnose  (inside)
   Genes: AEK57041

4. D-Glucose 1-phosphate <=> D-Glucose 6-phosphate, EC 5.4.2.2, 5.4.2.5
   D-Glucose 1-phosphate <=> D-Glucose 6-phosphate  (inside)
   Genes: AEK57214

5. dTTP + D-Glucose 1-phosphate <=> Diphosphate + dTDP-glucose, EC 2.7.7.24
   D-Glucose 1-phosphate + dTTP <=> Diphosphate + dTDP-glucose  (inside)
   Genes: AEK57042

6. dTDP-glucose <=> dTDP-4-oxo-6-deoxy-D-glucose + H2O, EC 4.2.1.46
   dTDP-glucose <=> H2O + dTDP-4-oxo-6-deoxy-D-glucose  (inside)
   Genes: AEK57037

Genes: AEK57472, AEK57037, AEK57038, AEK57041, AEK57214, AEK57042

Subsystem: Streptomycin biosynthesis